Generated by homology with MetaCyc database (JunGeng/Microbiota-D3): chorismate biosynthesis from 3-dehydroquinate
Organism: Streptococcus mutans UA159
4 reactions and 4 genes.

- 3-dehydroquinate <-> 3-dehydroshikimate + H2O in the system. 3-dehydroquinate dehydratase (EC 4.2.1.10), encoded by NP_721191.1.
- NAD(P)+ + shikimate -> 3-dehydroshikimate + NADH-P-OR-NOP + H+ in the system. shikimate dehydrogenase (EC 1.1.1.282), encoded by NP_721192.1.
- phosphoenolpyruvate + shikimate 3-phosphate <-> 5-enolpyruvoyl-shikimate 3-phosphate + phosphate in the system. 5-enolpyruvoylshikimate-3-phosphate synthase;3-phosphoshikimate 1-carboxyvinyltransferase (EC 2.5.1.19), encoded by NP_721197.1.
- 5-enolpyruvoyl-shikimate 3-phosphate -> chorismate + phosphate in the system. chorismate synthase (EC 4.2.3.5), encoded by NP_721194.1.